Transport in Anaerostipes caccae
Subsystem of 105841.0 (lanl/friendlyNets), a genome-scale metabolic model of Anaerostipes caccae. It holds 78 reactions and 203 genes.
The model file names no subsystems; reactions are grouped by the subsystem or pathway that their identifiers have in BiGG, VMH, KEGG or MetaCyc, so a group may be only a fragment of its pathway.

reaction | equation | compartment | EC | gene rule | PMID
Transport of dicarboxylates, extracellular | H+ [extracellular space] + Fumarate [extracellular space] ⇌ Fumarate [cytosol] + H+ [cytosol] | several | 2.A.56.-.- | UBS43896.1 | -
Transport of succinate, extracellular | Succinate [extracellular space] + H+ [extracellular space] ⇌ Succinate [cytosol] + H+ [cytosol] | several | 2.A.56.-.- | UBS43896.1 | -
L-methionine R-oxide transport via ABC system | L-methionine R-oxide [extracellular space] + H2O [cytosol] + ATP [cytosol] → L-methionine R-oxide [cytosol] + ADP [cytosol] + Phosphate [cytosol] + H+ [cytosol] | several | - | UBS41588.1 and (UBS41586.1 or UBS43824.1) | -
Lead (Pb+2) ABC transporter | Pb [cytosol] + H2O [cytosol] + ATP [cytosol] → Pb [extracellular space] + ADP [cytosol] + Phosphate [cytosol] + H+ [cytosol] | several | - | UBS42440.1 | -
salicin transport via PEP:Pyr PTS | Salicin [extracellular space] + Phosphoenolpyruvate [cytosol] ⇌ Salicin-6P [cytosol] + Pyruvate [cytosol] | several | - | UBS44194.1 or UBS42909.1 | -
D-glucosamine transport via PEP:Pyr PTS | GLUM [extracellular space] + Phosphoenolpyruvate [cytosol] ⇌ D-Glucosamine phosphate [cytosol] + Pyruvate [cytosol] | several | - | UBS44194.1 or UBS42909.1 | -
D-fructose transport via PEP:Pyr PTS | D-Fructose [extracellular space] + Phosphoenolpyruvate [cytosol] ⇌ D-fructose-1-phosphate [cytosol] + Pyruvate [cytosol] | several | - | UBS44194.1 or UBS42909.1 or UBS43382.1 | -
mannitol transport via PEP:Pyr PTS | D-Mannitol [extracellular space] + Phosphoenolpyruvate [cytosol] ⇌ D-mannitol-1-phosphate [cytosol] + Pyruvate [cytosol] | several | - | UBS44194.1 or UBS42909.1 or UBS43238.1 or UBS43575.1 or UBS41671.1 or UBS43584.1 or UBS44033.1 or UBS41722.1 or UBS43238.1 or UBS43575.1 or UBS41671.1 or UBS43584.1 or UBS44033.1 or UBS41722.1 or UBS43382.1 or UBS44034.1 or UBS43573.1 or UBS42296.1 or UBS43238.1 or UBS41671.1 or UBS43584.1 or UBS44030.1 or UBS41726.1 | -
maltose transport via PEP:Pyr PTS | Maltose [extracellular space] + Phosphoenolpyruvate [cytosol] ⇌ maltose-6-phosphate [cytosol] + Pyruvate [cytosol] | several | - | UBS44194.1 or UBS42909.1 or UBS43784.1 or UBS43784.1 | -
sucrose transport via PEP:Pyr PTS | Sucrose [extracellular space] + Phosphoenolpyruvate [cytosol] ⇌ 6-Phosphosucrose [cytosol] + Pyruvate [cytosol] | several | - | UBS44194.1 or UBS42909.1 or UBS41782.1 or UBS41782.1 or UBS41782.1 | -
Galactitol transport via PEP:Pyr PTS | Dulcose [extracellular space] + Phosphoenolpyruvate [cytosol] ⇌ Galactitol 1-phosphate [cytosol] + Pyruvate [cytosol] | several | - | UBS44194.1 or UBS42909.1 or UBS42992.1 or UBS41791.1 or UBS43480.1 or UBS41884.1 or UBS43989.1 or UBS41891.1 or UBS41152.1 or UBS42991.1 or UBS43301.1 or UBS43378.1 or UBS42351.1 or UBS43988.1 or UBS41552.1 or UBS41153.1 or UBS43479.1 or UBS41793.1 or UBS41885.1 or UBS41081.1 or UBS44057.1 or UBS41151.1 or UBS43303.1 or UBS41888.1 or UBS43481.1 or UBS42352.1 or UBS43990.1 or UBS41795.1 or UBS41553.1 or UBS44055.1 or UBS41079.1 or UBS42993.1 | -
N-Acetyl-D-glucosamine transport via PEP:Pyr PTS | N-Acetyl-D-glucosamine [extracellular space] + Phosphoenolpyruvate [cytosol] ⇌ Pyruvate [cytosol] + N-Acetyl-D-glucosamine 6-phosphate [cytosol] | several | - | UBS44194.1 or UBS42909.1 | -
arbutin transport via PEP:Pyr PTS | Ursin [extracellular space] + Phosphoenolpyruvate [cytosol] ⇌ Arbutin-6P [cytosol] + Pyruvate [cytosol] | several | - | UBS44194.1 or UBS42909.1 | -
D-sorbitol transport via PEP:Pyr PTS (periplasm) | Sorbitol [extracellular space] + Phosphoenolpyruvate [cytosol] ⇌ Pyruvate [cytosol] + Sorbitol 6-phosphate [cytosol] | several | - | UBS43838.1 or UBS42751.1 or UBS41458.1 or UBS44117.1 or UBS43006.1 or UBS43832.1 or UBS41457.1 or UBS44194.1 or UBS42909.1 or UBS41815.1 or UBS43831.1 or UBS43036.1 or UBS42750.1 or UBS43003.1 or UBS43837.1 or UBS41459.1 or UBS43007.1 or UBS43839.1 or UBS43833.1 or UBS41456.1 or UBS42752.1 or UBS44118.1 or UBS43838.1 or UBS42751.1 or UBS44117.1 or UBS43006.1 or UBS43832.1 or UBS41457.1 | -
D-mannose transport via PEP:Pyr PTS | D-Mannose [extracellular space] + Phosphoenolpyruvate [cytosol] ⇌ D-mannose-6-phosphate [cytosol] + Pyruvate [cytosol] | several | - | UBS41983.1 or UBS42518.1 or UBS41976.1 or UBS41400.1 or UBS42032.1 or UBS43749.1 or UBS43901.1 or UBS44105.1 or UBS41360.1 or UBS41389.1 or UBS42518.1 or UBS41388.1 or UBS42031.1 or UBS41400.1 or UBS41359.1 or UBS44253.1 or UBS44104.1 or UBS43902.1 or UBS41975.1 or UBS41399.1 or UBS41398.1 or UBS42921.1 or UBS42519.1 or UBS43903.1 or UBS41093.1 or UBS43471.1 or UBS41387.1 or UBS41092.1 or UBS43472.1 or UBS41975.1 or UBS42027.1 or UBS41399.1 or UBS41398.1 or UBS41382.1 or UBS42519.1 or UBS41986.1 or UBS41354.1 or UBS43471.1 or UBS44102.1 or UBS43904.1 or UBS42922.1 or UBS44194.1 or UBS42909.1 | -
D-glucose transport via PEP:Pyr PTS | D-Glucose [extracellular space] + Phosphoenolpyruvate [cytosol] ⇌ Pyruvate [cytosol] + D-glucose-6-phosphate [cytosol] | several | - | UBS42910.1 or UBS43426.1 or UBS41392.1 or UBS43465.1 or UBS44192.1 or UBS43752.1 or UBS43779.1 or UBS43991.1 or UBS43814.1 or UBS43459.1 or UBS42994.1 or UBS43668.1 or UBS41299.1 or UBS44193.1 or UBS41155.1 or UBS43598.1 or UBS44054.1 or UBS41210.1 or UBS41716.1 or UBS43482.1 or UBS41551.1 or UBS42353.1 or UBS41979.1 or UBS44194.1 or UBS42909.1 | -
trehalose transport via PEP:Pyr PTS | TRHL [extracellular space] + Phosphoenolpyruvate [cytosol] ⇌ Trehalose 6-phosphate [cytosol] + Pyruvate [cytosol] | several | - | UBS44194.1 or UBS42909.1 | -
cellobiose transport via PEP:Pyr PTS | CELB [extracellular space] + Phosphoenolpyruvate [cytosol] ⇌ cellobiose 6-phoshate [cytosol] + Pyruvate [cytosol] | several | - | UBS42976.1 or UBS42728.1 | -
Na+/Proline-L symporter | L-Proline [extracellular space] + Na+ [extracellular space] ⇌ L-Proline [cytosol] + Na+ [cytosol] | several | - | UBS41896.1 | -
Cadmium-translocating P-type ATPase | Cd2+ [cytosol] + H2O [cytosol] + ATP [cytosol] → Cd2+ [extracellular space] + ADP [cytosol] + Phosphate [cytosol] + H+ [cytosol] | several | 3.6.3.3, 3.6.3.46, 3.A.3.-.- | UBS42440.1 | -
ATP phosphohydrolase (glycerol-3-phosphate-importing) | Glycerol-3-phosphate [extracellular space] + H2O [cytosol] + ATP [cytosol] → ADP [cytosol] + Phosphate [cytosol] + H+ [cytosol] + Glycerol-3-phosphate [cytosol] | several | 3.6.3.20, 7.6.2.j | UBS41830.1 | -
Na+/glutamate symport | L-Glutamate [extracellular space] + Na+ [extracellular space] ⇌ L-Glutamate [cytosol] + Na+ [cytosol] | several | - | UBS41228.1 or UBS41135.1 | -
GLUt2 | L-Glutamate [extracellular space] + H+ [extracellular space] ⇌ L-Glutamate [cytosol] + H+ [cytosol] | several | - | UBS41228.1 or UBS41135.1 | -
calcium transport in/out via proton antiporter | Ca2+ [cytosol] + H+ [extracellular space] ⇌ Ca2+ [extracellular space] + H+ [cytosol] | several | 2.A.19.-.- | UBS41930.1 | -
chromate transport out via proton antiport | chromate [cytosol] + H+ [extracellular space] ⇌ chromate [extracellular space] + H+ [cytosol] | several | 2.A.51.-.- | UBS42129.1 or UBS41912.1 | -
transport of (r)-3-hydroxybutanoate [extraorganism-cytosol](passive) | (R)-3-Hydroxybutanoate [extracellular space] ⇌ (R)-3-Hydroxybutanoate [cytosol] | several | - | UBS43629.1 or UBS41862.1 | -
Ammonia transport via diffusion | NH3 [extracellular space] ⇌ NH3 [cytosol] | several | - | UBS41415.1 | -
arginine/ornithine antiporter (periplasm) | L-Arginine [extracellular space] + Ornithine [cytosol] ⇌ Ornithine [extracellular space] + L-Arginine [cytosol] | several | - | UBS44167.1 | -
potassium irreversible transport via proton symporter | K+ [extracellular space] + H+ [extracellular space] ⇌ K+ [cytosol] + H+ [cytosol] | several | 2.A.37.-.- | UBS41906.1 or UBS41905.1 | -
phosphate-transporting ATPase | Phosphate [extracellular space] + H2O [cytosol] + ATP [cytosol] → ADP [cytosol] + 2 Phosphate [cytosol] + H+ [cytosol] | several | 3.6.3.27, 3.A.1.7.-, 7.3.2.1 | UBS43064.1 or UBS44184.1 or UBS41194.1 or UBS41666.1 or UBS42847.1 or UBS43887.1 or UBS42399.1 or UBS43065.1 or UBS43066.1 or UBS43067.1 or UBS41904.1 | -
nonpolar-amino-acid-transporting ATPase | L-Methionine [extracellular space] + H2O [cytosol] + ATP [cytosol] → L-Methionine [cytosol] + ADP [cytosol] + Phosphate [cytosol] + H+ [cytosol] | several | 3.6.3.22 | (UBS41588.1 and (UBS41586.1 or UBS43824.1)) or UBS41587.1 | -
zinc transport via ABC system | Zn2+ [extracellular space] + H2O [cytosol] + ATP [cytosol] → Zn2+ [cytosol] + ADP [cytosol] + Phosphate [cytosol] + H+ [cytosol] | several | 3.A.1.15.-, 7.2.2.s | UBS42443.1 or UBS42445.1 or UBS42444.1 | -
melibiose transport in via symport | Melibiose [extracellular space] + H+ [extracellular space] ⇌ Melibiose [cytosol] + H+ [cytosol] | several | - | UBS41570.1 | -
spermidine transport via ABC system | Spermidine [extracellular space] + H2O [cytosol] + ATP [cytosol] → Spermidine [cytosol] + ADP [cytosol] + Phosphate [cytosol] + H+ [cytosol] | several | 3.6.3.31 | UBS41735.1 or UBS41733.1 or UBS41734.1 | -
D-xylose transport in via proton symport | Xylose [extracellular space] + H+ [extracellular space] ⇌ Xylose [cytosol] + H+ [cytosol] | several | - | UBS41813.1 or UBS41160.1 or UBS43977.1 or UBS43580.1 | -
D-methionine transport via ABC system | D-Methionine [extracellular space] + H2O [cytosol] + ATP [cytosol] → D-Methionine [cytosol] + ADP [cytosol] + Phosphate [cytosol] + H+ [cytosol] | several | 7.4.2.j | UBS41588.1 and (UBS41586.1 or UBS43824.1) | -
Aspartate-H+ symport | L-Aspartate [extracellular space] + H+ [extracellular space] ⇌ L-Aspartate [cytosol] + H+ [cytosol] | several | - | UBS41228.1 or UBS41135.1 | -
putrescine transport via ABC system | Putrescine [extracellular space] + H2O [cytosol] + ATP [cytosol] → Putrescine [cytosol] + ADP [cytosol] + Phosphate [cytosol] + H+ [cytosol] | several | 3.6.3.31 | UBS41735.1 or UBS41733.1 or UBS41734.1 | -
Xanthine ion-coupled transport | XAN [extracellular space] + H+ [extracellular space] ⇌ H+ [cytosol] + XAN [cytosol] | several | 2.A.40.-.- | UBS42955.1 or UBS43372.1 | -
riboflavin transport in via proton symport | Riboflavin [extracellular space] + H+ [extracellular space] ⇌ H+ [cytosol] + Riboflavin [cytosol] | several | - | UBS41677.1 | -
K(+)-importing ATPase | H2O [cytosol] + ATP [cytosol] + K+ [extracellular space] → ADP [cytosol] + Phosphate [cytosol] + H+ [cytosol] + K+ [cytosol] | several | 3.6.3.10, 3.6.3.12, 7.2.2.d | UBS41495.1 or UBS41497.1 or UBS41496.1 | -
iron (II) transport via diffusion (extracellular to periplasm) | Fe2+ [cytosol] ⇌ Fe2+ [extracellular space] | several | - | UBS41903.1 or UBS41737.1 or UBS41753.1 | -
Proton sodium antiport | H+ [cytosol] + Na+ [extracellular space] ⇌ H+ [extracellular space] + Na+ [cytosol] | several | - | UBS41833.1 or UBS42663.1 or UBS42166.1 or UBS41833.1 or UBS42663.1 or UBS42166.1 or UBS41930.1 | -
phosphonate-transporting ATPase | Phosphonate [extracellular space] + H2O [cytosol] + ATP [cytosol] → Phosphonate [cytosol] + ADP [cytosol] + Phosphate [cytosol] + H+ [cytosol] | several | 3.6.3.28, 7.3.2.2 | UBS42849.1 | -
L-methionine S-oxide transport via ABC system | L-Methionine S-oxide [extracellular space] + H2O [cytosol] + ATP [cytosol] → L-Methionine S-oxide [cytosol] + ADP [cytosol] + Phosphate [cytosol] + H+ [cytosol] | several | - | UBS41588.1 and (UBS41586.1 or UBS43824.1) | -
Mercury (Hg+2) ABC transporter (periplasm) | Hg2+ [cytosol] + H2O [cytosol] + ATP [cytosol] → Hg2+ [extracellular space] + ADP [cytosol] + Phosphate [cytosol] + H+ [cytosol] | several | - | UBS42440.1 | -
phosphate transport in/out via three Na+ symporter | Phosphate [extracellular space] + 3 Na+ [extracellular space] ⇌ Phosphate [cytosol] + 3 Na+ [cytosol] | several | 2.A.58.-.- | UBS43549.1 or UBS42808.1 or UBS42043.1 | -
Biotin ABC transporter | BIOT [extracellular space] + H2O [cytosol] + ATP [cytosol] → ADP [cytosol] + Phosphate [cytosol] + H+ [cytosol] + BIOT [cytosol] | several | - | UBS42878.1 | -
Uracil permease | Uracil [extracellular space] + H+ [extracellular space] ⇌ H+ [cytosol] + Uracil [cytosol] | several | 2.A.40.-.- | UBS43372.1 | -
ATP phosphohydrolase (polar-amino-acid-importing) | L-Glutamine [extracellular space] + H2O [cytosol] + ATP [cytosol] → ADP [cytosol] + Phosphate [cytosol] + L-Glutamine [cytosol] + H+ [cytosol] | several | 3.6.3.21, 7.4.2.1 | UBS43823.1 or UBS41969.1 or UBS43362.1 | -
Potassium uptake | K+ [extracellular space] ⇌ K+ [cytosol] | several | 1.A.1.-.- | UBS42632.1 or UBS42205.1 | -
thiamine transport via ABC system | Thiamin [extracellular space] + H2O [cytosol] + ATP [cytosol] → ADP [cytosol] + Phosphate [cytosol] + H+ [cytosol] + Thiamin [cytosol] | several | 7.6.2.p | UBS44189.1 or UBS44191.1 or UBS44190.1 | -
L-lysine transport out via proton antiport reversible | L-Lysine [cytosol] + H+ [extracellular space] ⇌ L-Lysine [extracellular space] + H+ [cytosol] | several | - | UBS43566.1 | -
2-Aminoethylphosphonate transport via ABC system | Ciliatine [extracellular space] + H2O [cytosol] + ATP [cytosol] → ADP [cytosol] + Phosphate [cytosol] + H+ [cytosol] + Ciliatine [cytosol] | several | - | UBS41873.1 or UBS41871.1 or UBS41872.1 | -
Chloride/proton antiport | 2 Cl- [extracellular space] + H+ [cytosol] ⇌ 2 Cl- [cytosol] + H+ [extracellular space] | several | - | UBS41370.1 | -
H2Ot5 | H2O [cytosol] → H2O [extracellular space] | several | - | - | -
ATP phosphohydrolase (ferric-ion-transporting) | fe3 [extracellular space] + H2O [cytosol] + ATP [cytosol] → fe3 [cytosol] + ADP [cytosol] + Phosphate [cytosol] + H+ [cytosol] | several | 3.6.3.30, 7.2.2.e | - | -
O2 transport via diffusion | O2 [extracellular space] ⇌ O2 [cytosol] | several | - | - | -
CO2 transporter via diffusion | CO2 [extracellular space] ⇌ CO2 [cytosol] | several | - | - | -
Transport of 7,8-diaminononanoate, extracellular | 7-8-Diaminononanoate [cytosol] + H+ [cytosol] → H+ [extracellular space] + 7-8-Diaminononanoate [extracellular space] | several | - | - | -
S-adenosylmethionine permease SAM3 | S-Adenosyl-L-methionine [extracellular space] + H+ [extracellular space] → S-Adenosyl-L-methionine [cytosol] + H+ [cytosol] | several | - | - | -
Dephospho-CoA transporter | 2 H+ [extracellular space] + Dephospho-CoA [extracellular space] → 2 H+ [cytosol] + Dephospho-CoA [cytosol] | several | - | - | -
Heme transport via ABC system | H2O [cytosol] + ATP [cytosol] + Heme [extracellular space] → ADP [cytosol] + Phosphate [cytosol] + Heme [cytosol] + H+ [cytosol] | several | - | - | -
manganese transport in via proton symport | Mn2+ [extracellular space] + H+ [extracellular space] → Mn2+ [cytosol] + H+ [cytosol] | several | 2.A.55.-.- | - | -
Transport of 8-amino-7-oxononanoate, extracellular | H+ [extracellular space] + 8-Amino-7-oxononanoate [extracellular space] → H+ [cytosol] + 8-Amino-7-oxononanoate [cytosol] | several | - | - | -
1,2 diacylglycerol transport via flipping (periplasm to cytoplasm, n-C18:0) | 1,2-Diacyl-sn-glycerol dioctadecanoyl [extracellular space] → 1,2-Diacyl-sn-glycerol dioctadecanoyl [cytosol] | several | - | - | -
L-cystine transport via ABC system | H2O [cytosol] + ATP [cytosol] + L-Cystine [extracellular space] → ADP [cytosol] + Phosphate [cytosol] + H+ [cytosol] + L-Cystine [cytosol] | several | 3.A.1.3.- | - | -
Reduced glutathione via ABC system (periplasm) | H2O [cytosol] + ATP [cytosol] + GSH [extracellular space] → ADP [cytosol] + Phosphate [cytosol] + GSH [cytosol] + H+ [cytosol] | several | 7.4.2.i | - | -
TRANS-RXNBWI-115525 | H+ [cytosol] + fe3 [extracellular space] → H+ [extracellular space] + fe3 [cytosol] | several | - | - | -
Copper transport via ABC system | Cu2+ [extracellular space] + H2O [cytosol] + ATP [cytosol] → Cu2+ [cytosol] + ADP [cytosol] + Phosphate [cytosol] + H+ [cytosol] | several | - | UBS42440.1 | -
Copper-transporting ATPase | H2O [cytosol] + ATP [cytosol] + Cu2+ [cytosol] → ADP [cytosol] + Phosphate [cytosol] + Cu2+ [extracellular space] + H+ [cytosol] | several | 3.6.3.-, 3.6.3.4, 3.A.3.-.- | UBS42440.1 | -
Cobalt-ABC transport | Co2+ [extracellular space] + H2O [cytosol] + ATP [cytosol] → ADP [cytosol] + Phosphate [cytosol] + H+ [cytosol] + Co2+ [cytosol] | several | - | UBS42407.1 or UBS42406.1 or UBS42405.1 or UBS42404.1 | -
cobalt (Co+2) transport via diffusion (extracellular to periplasm) | Co2+ [cytosol] ⇌ Co2+ [extracellular space] | several | - | UBS41965.1 or UBS42841.1 or UBS44053.1 | -
magnesium transport in/out via permease (no H+) | Mg [cytosol] ⇌ Mg [extracellular space] | several | 1.A.35.-.- | UBS41965.1 or UBS42841.1 or UBS44053.1 | -
Mg2+-importing ATPase | H2O [cytosol] + ATP [cytosol] + Mg [extracellular space] → ADP [cytosol] + Phosphate [cytosol] + H+ [cytosol] + Mg [cytosol] | several | 3.6.3.2, 7.2.2.m | - | -
magnesium (Mg+2) transport in/out via proton antiport (periplasm) | 2 H+ [cytosol] + Mg [extracellular space] → 2 H+ [extracellular space] + Mg [cytosol] | several | - | - | -
cytochrome-aa oxidase (2 protons translocated) | cytochrome-aa-red [cytosol] + 0.5 O2 [cytosol] + 4 H+ [cytosol] → cytochrome-aa-ox [cytosol] + H2O [cytosol] + 2 H+ [extracellular space] | several | - | - | -
cytochrome-aa reductase (menaquinol: 2 protons) | Menaquinol 8 [cytosol] + cytochrome-aa-ox [cytosol] → 2 H+ [extracellular space] + Menaquinone 8 [cytosol] + cytochrome-aa-red [cytosol] | several | - | - | -

Genes: UBS43896.1, UBS41588.1, UBS41586.1, UBS43824.1, UBS42440.1, UBS44194.1, UBS42909.1, UBS41896.1, UBS43382.1, UBS41830.1, UBS41228.1, UBS41135.1, UBS41930.1, UBS43238.1, UBS43575.1, UBS41671.1, UBS43584.1, UBS44033.1, UBS41722.1, UBS44034.1, UBS43573.1, UBS42296.1, UBS44030.1, UBS41726.1, UBS42129.1, UBS41912.1, UBS43629.1, UBS41862.1, UBS41415.1, UBS44167.1, UBS43784.1, UBS41906.1, UBS41905.1, UBS43064.1, UBS44184.1, UBS41194.1, UBS41666.1, UBS42847.1, UBS43887.1, UBS42399.1, UBS43065.1, UBS43066.1, UBS43067.1, UBS41904.1, UBS41587.1, UBS42443.1, UBS42445.1, UBS42444.1, UBS41782.1, UBS41570.1, UBS42992.1, UBS41791.1, UBS43480.1, UBS41884.1, UBS43989.1, UBS41891.1, UBS41152.1, UBS42991.1, UBS43301.1, UBS43378.1, UBS42351.1, UBS43988.1, UBS41552.1, UBS41153.1, UBS43479.1, UBS41793.1, UBS41885.1, UBS41081.1, UBS44057.1, UBS41151.1, UBS43303.1, UBS41888.1, UBS43481.1, UBS42352.1, UBS43990.1, UBS41795.1, UBS41553.1, UBS44055.1, UBS41079.1, UBS42993.1, UBS41735.1, UBS41733.1, UBS41734.1, UBS41813.1, UBS41160.1, UBS43977.1, UBS43580.1, UBS42955.1, UBS43372.1, UBS41677.1, UBS43838.1, UBS42751.1, UBS41458.1, UBS44117.1, UBS43006.1, UBS43832.1, UBS41457.1, UBS41815.1, UBS43831.1, UBS43036.1, UBS42750.1, UBS43003.1, UBS43837.1, UBS41459.1, UBS43007.1, UBS43839.1, UBS43833.1, UBS41456.1, UBS42752.1, UBS44118.1, UBS41495.1, UBS41497.1, UBS41496.1, UBS41983.1, UBS42518.1, UBS41976.1, UBS41400.1, UBS42032.1, UBS43749.1, UBS43901.1, UBS44105.1, UBS41360.1, UBS41389.1, UBS41388.1, UBS42031.1, UBS41359.1, UBS44253.1, UBS44104.1, UBS43902.1, UBS41975.1, UBS41399.1, UBS41398.1, UBS42921.1, UBS42519.1, UBS43903.1, UBS41093.1, UBS43471.1, UBS41387.1, UBS41092.1, UBS43472.1, UBS42027.1, UBS41382.1, UBS41986.1, UBS41354.1, UBS44102.1, UBS43904.1, UBS42922.1, UBS41903.1, UBS41737.1, UBS41753.1, UBS41833.1, UBS42663.1, UBS42166.1, UBS42407.1, UBS42406.1, UBS42405.1, UBS42404.1, UBS42849.1, UBS41965.1, UBS42841.1, UBS44053.1, UBS42910.1, UBS43426.1, UBS41392.1, UBS43465.1, UBS44192.1, UBS43752.1, UBS43779.1, UBS43991.1, UBS43814.1, UBS43459.1, UBS42994.1, UBS43668.1, UBS41299.1, UBS44193.1, UBS41155.1, UBS43598.1, UBS44054.1, UBS41210.1, UBS41716.1, UBS43482.1, UBS41551.1, UBS42353.1, UBS41979.1, UBS43549.1, UBS42808.1, UBS42043.1, UBS42878.1, UBS43823.1, UBS41969.1, UBS43362.1, UBS42632.1, UBS42205.1, UBS44189.1, UBS44191.1, UBS44190.1, UBS42976.1, UBS42728.1, UBS43566.1, UBS41873.1, UBS41871.1, UBS41872.1, UBS41370.1